One subsystem of v4.1.2 (JBiaggi/GECKO), a genome-scale metabolic model of Yarrowia lipolytica: 496 reactions and 200 genes (part 2 of 5).

- 77.2741 prot_Q6C2Q9 + L-cysteine + O-succinyl-L-homoserine → H+ + L-cystathionine + succinate in the cytoplasm. O-succinylhomoserine lyase (L-cysteine) (EC 4.4.1.1), encoded by YALI0F05874g. PMID 8511969.
- 6.40393 prot_Q6C2Q9 + H+ + L-cystathionine + succinate → L-cysteine + O-succinyl-L-homoserine in the cytoplasm. O-succinylhomoserine lyase (L-cysteine) (reversible) (EC 4.4.1.1), encoded by YALI0F05874g. PMID 8511969.
- 0.0230039 prot_Q6C859 + L-serine + THF → 5,10-methylenetetrahydrofolate + H2O + L-glycine in the cytoplasm. glycine hydroxymethyltransferase (EC 2.1.2.1), encoded by YALI0D22484g. PMID 8852837.
- 0.0224379 prot_Q6C5P5 + 5,10-methylenetetrahydrofolate + H2O + L-glycine → L-serine + THF in the cytoplasm. glycine hydroxymethyltransferase (reversible) (EC 2.1.2.1), encoded by YALI0E16346g. PMID 8852837.
- 0.0224379 prot_Q6C5P5 + L-serine + THF → 5,10-methylenetetrahydrofolate + H2O + L-glycine in the cytoplasm. glycine hydroxymethyltransferase (EC 2.1.2.1), encoded by YALI0E16346g. PMID 8852837.
- 3.32377 prot_Q99148 + 5-phosphoribosylamine + ATP + L-glycine → 5-phospho-ribosyl-glycineamide + ADP + H+ + phosphate in the cytoplasm. phosphoribosylglycinamidine synthetase (EC 6.3.3.1, 6.3.4.13), encoded by YALI0F21010g. Reaction included due to orthology and bidirectional BLAST with S. cerevisiae gene, added by getModelFromHomology
- 0.157847 prot_Q6CAG1 + 10-formyl-THF + 5-phospho-ribosyl-glycineamide → 5'-phosphoribosyl-N-formylglycineamide + H+ + THF in the cytoplasm. glycinamide ribotide transformylase (EC 2.1.2.2), encoded by YALI0D03069g. Reaction included due to orthology and bidirectional BLAST with S. cerevisiae gene, added by getModelFromHomology
- 3.14399 prot_Q6BZY1 + 5'-phosphoribosyl-N-formylglycineamide + ATP + H2O + L-glutamine → 5'-phosphoribosyl-N-formylglycineamidine + ADP + H+ + L-glutamate + phosphate in the cytoplasm. 5'-phosphoribosylformyl glycinamidine synthetase (EC 6.3.5.3), encoded by YALI0F30019g. Reaction included due to orthology and bidirectional BLAST with S. cerevisiae gene, added by getModelFromHomology
- 3.32377 prot_Q99148 + 5'-phosphoribosyl-N-formylglycineamidine + ATP → 5'-phosphoribosyl-5-aminoimidazole + ADP + 2 H+ + phosphate in the cytoplasm. phopshoribosylaminoimidazole synthetase (EC 6.3.3.1, 6.3.4.13), encoded by YALI0F21010g. Reaction included due to orthology and bidirectional BLAST with S. cerevisiae gene, added by getModelFromHomology
- 0.0739788 prot_Q6C551 + 3-(4-hydroxyphenyl)pyruvate + L-glutamate → 2-oxoglutarate + L-tyrosine in the cytoplasm. tyrosine transaminase (EC 2.6.1.39, 2.6.1.57), encoded by YALI0E20977g. PMID 9491082, 9491083. Reaction included due to orthology and bidirectional BLAST with S. cerevisiae gene, added by getModelFromHomology
- 0.027448 prot_Q6C551 + 2-oxoglutarate + L-tryptophan → indole-3-pyruvate + L-glutamate in the cytoplasm. tryptophan transaminase (EC 2.6.1.39, 2.6.1.57), encoded by YALI0E20977g. PMID 9491082, 9491083. Reaction included due to orthology and bidirectional BLAST with S. cerevisiae gene, added by getModelFromHomology
- 0.0105721 prot_Q6C120 + 3-methyl-2-oxobutanoate + L-glutamate → 2-oxoglutarate + L-valine in the cytoplasm. valine transaminase (reversible) (EC 2.6.1.42), encoded by YALI0F19910g. PMID 9748245. Reaction included due to orthology and bidirectional BLAST with S. cerevisiae gene, added by getModelFromHomology
- 0.0269715 prot_Q6C551 + 2-oxoglutarate + L-tyrosine → 3-(4-hydroxyphenyl)pyruvate + L-glutamate in the cytoplasm. tyrosine transaminase (reversible) (EC 2.6.1.39, 2.6.1.57), encoded by YALI0E20977g. PMID 9491082, 9491083. Reaction included due to orthology and bidirectional BLAST with S. cerevisiae gene, added by getModelFromHomology
- 0.028559 prot_Q6CCZ6 + 3-(4-hydroxyphenyl)pyruvate + L-alanine → L-tyrosine + pyruvate in the cytoplasm. tyrosine transaminase (EC 2.6.1.57, 2.6.1.7), encoded by YALI0C05258g. PMID 9491082, 9491083. Reaction included due to orthology with S. cerevisiae gene, added by getModelFromHomology
- 0.028559 prot_Q6CCZ6 + L-tyrosine + pyruvate → 3-(4-hydroxyphenyl)pyruvate + L-alanine in the cytoplasm. tyrosine transaminase (reversible) (EC 2.6.1.57, 2.6.1.7), encoded by YALI0C05258g. PMID 9491082, 9491083. Reaction included due to orthology with S. cerevisiae gene, added by getModelFromHomology
- 0.088858 prot_Q6CA04 + H+ + pyruvate → acetaldehyde + CO2 in the cytoplasm. pyruvate decarboxylase (EC 4.1.1.-, 4.1.1.1, 4.1.1.43, 4.1.1.74), encoded by YALI0D06930g.
- 0.088858 prot_Q6CA04 + 2 acetaldehyde → (R)-acetoin in the cytoplasm. acetaldehyde condensation (EC 4.1.1.-, 4.1.1.1, 4.1.1.43, 4.1.1.74), encoded by YALI0D06930g. PMID 12902239.
- 0.0841787 prot_Q6C9L5 + 2 acetaldehyde → (R)-acetoin in the cytoplasm. acetaldehyde condensation (EC 4.1.1.-, 4.1.1.1, 4.1.1.43, 4.1.1.74), encoded by YALI0D10131g. PMID 12902239.
- 0.088858 prot_Q6CA04 + acetaldehyde + H+ + pyruvate → (R)-acetoin + CO2 in the cytoplasm. pyruvate decarboxylase (acetoin-forming) (EC 4.1.1.-, 4.1.1.1, 4.1.1.43, 4.1.1.74), encoded by YALI0D06930g. PMID 12902239.
- 0.0841787 prot_Q6C9L5 + acetaldehyde + H+ + pyruvate → (R)-acetoin + CO2 in the cytoplasm. pyruvate decarboxylase (acetoin-forming) (EC 4.1.1.-, 4.1.1.1, 4.1.1.43, 4.1.1.74), encoded by YALI0D10131g. PMID 12902239.
- 0.00293571 prot_Q6CGX5 + acetaldehyde + H+ + NADH → ethanol + NAD in the cytoplasm. alcohol dehydrogenase, (acetaldehyde to ethanol) (EC 1.1.1.1), encoded by YALI0A15147g. PMID 12499363.
- 0.003425 prot_Q6CGX5 + ethanol + NAD → acetaldehyde + H+ + NADH in the cytoplasm. alcohol dehydrogenase (ethanol to acetaldehyde) (EC 1.1.1.1), encoded by YALI0A15147g. PMID 12702265. Reaction included due to orthology with S. cerevisiae gene, added by getModelFromHomology
- 0.00294087 prot_Q6CGT5 + acetaldehyde + H+ + NADH → ethanol + NAD in the cytoplasm. alcohol dehydrogenase, (acetaldehyde to ethanol) (EC 1.1.1.1), encoded by YALI0A16379g. PMID 12499363.
- 0.00343102 prot_Q6CGT5 + ethanol + NAD → acetaldehyde + H+ + NADH in the cytoplasm. alcohol dehydrogenase (ethanol to acetaldehyde) (EC 1.1.1.1), encoded by YALI0A16379g. PMID 12702265. Reaction included due to orthology with S. cerevisiae gene, added by getModelFromHomology
- 0.00294667 prot_Q6C7T0 + acetaldehyde + H+ + NADH → ethanol + NAD in the cytoplasm. alcohol dehydrogenase, (acetaldehyde to ethanol) (EC 1.1.1.1), encoded by YALI0D25630g. PMID 12499363.
- 0.00343778 prot_Q6C7T0 + ethanol + NAD → acetaldehyde + H+ + NADH in the cytoplasm. alcohol dehydrogenase (ethanol to acetaldehyde) (EC 1.1.1.1), encoded by YALI0D25630g. PMID 12702265. Reaction included due to orthology with S. cerevisiae gene, added by getModelFromHomology
- 0.00298048 prot_Q6C6P0 + acetaldehyde + H+ + NADH → ethanol + NAD in the cytoplasm. alcohol dehydrogenase, (acetaldehyde to ethanol) (EC 1.1.1.1), encoded by YALI0E07766g. PMID 12499363.
- 0.00347722 prot_Q6C6P0 + ethanol + NAD → acetaldehyde + H+ + NADH in the cytoplasm. alcohol dehydrogenase (ethanol to acetaldehyde) (EC 1.1.1.1), encoded by YALI0E07766g. PMID 12702265. Reaction included due to orthology with S. cerevisiae gene, added by getModelFromHomology
- 0.00296151 prot_F2Z678 + acetaldehyde + H+ + NADH → ethanol + NAD in the cytoplasm. alcohol dehydrogenase, (acetaldehyde to ethanol) (EC 1.1.1.1), encoded by YALI0E17787g. PMID 12499363.
- 0.00345509 prot_F2Z678 + ethanol + NAD → acetaldehyde + H+ + NADH in the cytoplasm. alcohol dehydrogenase (ethanol to acetaldehyde) (EC 1.1.1.1), encoded by YALI0E17787g. PMID 12702265. Reaction included due to orthology with S. cerevisiae gene, added by getModelFromHomology
- 0.0841787 prot_Q6C9L5 + H+ + pyruvate → acetaldehyde + CO2 in the cytoplasm. pyruvate decarboxylase (EC 4.1.1.-, 4.1.1.1, 4.1.1.43, 4.1.1.74), encoded by YALI0D10131g.
- 0.00919498 prot_Q6C120 + 2-oxoglutarate + L-valine → 3-methyl-2-oxobutanoate + L-glutamate in the cytoplasm. valine transaminase (EC 2.6.1.42), encoded by YALI0F19910g. PMID 9748245. Reaction included due to orthology and bidirectional BLAST with S. cerevisiae gene, added by getModelFromHomology
- 0.088858 prot_Q6CA04 + 3-methyl-2-oxobutanoate + H+ → CO2 + isobutyraldehyde in the cytoplasm. 3-methyl-2-oxobutanoate decarboxylase (EC 4.1.1.-, 4.1.1.1, 4.1.1.43, 4.1.1.74), encoded by YALI0D06930g. PMID 12902239.
- 0.00624241 prot_Q6CGX5 + H+ + isobutyraldehyde + NADH → isobutanol + NAD in the cytoplasm. aldehyde dehydrogenase (isobutyl alcohol, NAD) (EC 1.1.1.-, 1.1.1.1, 1.1.1.284), encoded by YALI0A15147g. PMID 12702265. Reaction included due to orthology with S. cerevisiae gene, added by getModelFromHomology
- 0.00625338 prot_Q6CGT5 + H+ + isobutyraldehyde + NADH → isobutanol + NAD in the cytoplasm. aldehyde dehydrogenase (isobutyl alcohol, NAD) (EC 1.1.1.-, 1.1.1.1, 1.1.1.284), encoded by YALI0A16379g. PMID 12702265. Reaction included due to orthology with S. cerevisiae gene, added by getModelFromHomology
- 0.00626569 prot_Q6C7T0 + H+ + isobutyraldehyde + NADH → isobutanol + NAD in the cytoplasm. aldehyde dehydrogenase (isobutyl alcohol, NAD) (EC 1.1.1.-, 1.1.1.1, 1.1.1.284), encoded by YALI0D25630g. PMID 12702265. Reaction included due to orthology with S. cerevisiae gene, added by getModelFromHomology
- 0.00633759 prot_Q6C6P0 + H+ + isobutyraldehyde + NADH → isobutanol + NAD in the cytoplasm. aldehyde dehydrogenase (isobutyl alcohol, NAD) (EC 1.1.1.-, 1.1.1.1, 1.1.1.284), encoded by YALI0E07766g. PMID 12702265. Reaction included due to orthology with S. cerevisiae gene, added by getModelFromHomology
- 0.00629725 prot_F2Z678 + H+ + isobutyraldehyde + NADH → isobutanol + NAD in the cytoplasm. aldehyde dehydrogenase (isobutyl alcohol, NAD) (EC 1.1.1.-, 1.1.1.1, 1.1.1.284), encoded by YALI0E17787g. PMID 12702265. Reaction included due to orthology with S. cerevisiae gene, added by getModelFromHomology
- 0.32533 prot_Q6C297 + H+ + isobutyraldehyde + NADH → isobutanol + NAD in the cytoplasm. aldehyde dehydrogenase (isobutyl alcohol, NAD) (EC 1.1.1.-, 1.1.1.1, 1.1.1.284), encoded by YALI0F09603g. PMID 12702265. Reaction included due to orthology with S. cerevisiae gene, added by getModelFromHomology
- 0.0841787 prot_Q6C9L5 + 3-methyl-2-oxobutanoate + H+ → CO2 + isobutyraldehyde in the cytoplasm. 3-methyl-2-oxobutanoate decarboxylase (EC 4.1.1.-, 4.1.1.1, 4.1.1.43, 4.1.1.74), encoded by YALI0D10131g. PMID 12902239.
- 2.08773 prot_Q6C7Y2 + phosphoribosyl-formamido-carboxamide + THF → 10-formyl-THF + AICAR in the cytoplasm. phosphoribosylaminoimidazolecarboxamide formyltransferase (reversible) (EC 2.1.2.3, 3.5.4.10), encoded by YALI0D24409g. Reaction included due to orthology and bidirectional BLAST with S. cerevisiae gene, added by getModelFromHomology
- 2.08773 prot_Q6C7Y2 + 10-formyl-THF + AICAR → phosphoribosyl-formamido-carboxamide + THF in the cytoplasm. phosphoribosylaminoimidazolecarboxamide formyltransferase (EC 2.1.2.3, 3.5.4.10), encoded by YALI0D24409g. Reaction included due to orthology and bidirectional BLAST with S. cerevisiae gene, added by getModelFromHomology
- 2.08773 prot_Q6C7Y2 + phosphoribosyl-formamido-carboxamide → H2O + IMP in the cytoplasm. inosine monophosphate cyclohydrolase (EC 2.1.2.3, 3.5.4.10), encoded by YALI0D24409g. Reaction included due to orthology and bidirectional BLAST with S. cerevisiae gene, added by getModelFromHomology
- 2.08773 prot_Q6C7Y2 + H2O + IMP → phosphoribosyl-formamido-carboxamide in the cytoplasm. inosine monophosphate cyclohydrolase (reversible) (EC 2.1.2.3, 3.5.4.10), encoded by YALI0D24409g. Reaction included due to orthology and bidirectional BLAST with S. cerevisiae gene, added by getModelFromHomology
- 0.0165114 prot_Q6C6D8 + L-serine → ammonium + pyruvate in the cytoplasm. L-serine deaminase (EC 4.3.1.17, 4.3.1.19), encoded by YALI0E10307g. PMID 2194168. Reaction included due to bidirectional BLAST with S. cerevisiae gene, added by getModelFromHomology
- 0.517617 prot_Q6C1B7 + NADP(+) + prephenate → 3-(4-hydroxyphenyl)pyruvate + CO2 + NADPH in the cytoplasm. prephenate dehydrogenase (NADP) (EC 1.3.1.13), encoded by YALI0F17644g. PMID 2697638. Reaction included due to orthology and bidirectional BLAST with S. cerevisiae gene, added by getModelFromHomology
- 0.011364 prot_Q6CDX6 + 3-phospho-serine + H2O → L-serine + phosphate in the cytoplasm. phosphoserine phosphatase (L-serine) (EC 3.1.3.3), encoded by YALI0B20438g. PMID 1326413. Reaction included due to orthology and bidirectional BLAST with S. cerevisiae gene, added by getModelFromHomology
- 0.69924 prot_Q6CFG7 + 2-methylbutanal + H+ + NADPH → 2-methylbutanol + NADP(+) in the cytoplasm. aldehyde dehydrogenase (2-methylbutanol, NADP) (EC 1.1.1.-, 1.1.1.2), encoded by YALI0B07117g. PMID 12210903, 12423374. Reaction included due to bidirectional BLAST with S. cerevisiae gene, added by getModelFromHomology
- 2.40745 prot_Q6CDR7 + 2-methylbutanal + H+ + NADPH → 2-methylbutanol + NADP(+) in the cytoplasm. aldehyde dehydrogenase (2-methylbutanol, NADP) (EC 1.1.1.-, 1.1.1.2), encoded by YALI0B21780g. PMID 12210903, 12423374. Reaction included due to bidirectional BLAST with S. cerevisiae gene, added by getModelFromHomology
- 0.640072 prot_Q6CCI5 + 2-methylbutanal + H+ + NADPH → 2-methylbutanol + NADP(+) in the cytoplasm. aldehyde dehydrogenase (2-methylbutanol, NADP) (EC 1.1.1.-, 1.1.1.2), encoded by YALI0C09119g. PMID 12210903, 12423374. Reaction included due to bidirectional BLAST with S. cerevisiae gene, added by getModelFromHomology
- 0.651488 prot_Q6CC16 + 2-methylbutanal + H+ + NADPH → 2-methylbutanol + NADP(+) in the cytoplasm. aldehyde dehydrogenase (2-methylbutanol, NADP) (EC 1.1.1.-, 1.1.1.2), encoded by YALI0C13508g. PMID 12210903, 12423374. Reaction included due to bidirectional BLAST with S. cerevisiae gene, added by getModelFromHomology
- 0.639569 prot_Q6CAC3 + 2-methylbutanal + H+ + NADPH → 2-methylbutanol + NADP(+) in the cytoplasm. aldehyde dehydrogenase (2-methylbutanol, NADP) (EC 1.1.1.-, 1.1.1.2), encoded by YALI0D04092g. PMID 12210903, 12423374. Reaction included due to bidirectional BLAST with S. cerevisiae gene, added by getModelFromHomology
- 3.7028 prot_Q6C5G1 + 2-methylbutanal + H+ + NADPH → 2-methylbutanol + NADP(+) in the cytoplasm. aldehyde dehydrogenase (2-methylbutanol, NADP) (EC 1.1.1.-, 1.1.1.2), encoded by YALI0E18348g. PMID 12210903, 12423374. Reaction included due to bidirectional BLAST with S. cerevisiae gene, added by getModelFromHomology
- 0.0372024 prot_Q6C2L0 + 2-methylbutanal + H+ + NADPH → 2-methylbutanol + NADP(+) in the cytoplasm. aldehyde dehydrogenase (2-methylbutanol, NADP) (EC 1.1.1.-, 1.1.1.2), encoded by YALI0F06974g. PMID 12210903, 12423374. Reaction included due to bidirectional BLAST with S. cerevisiae gene, added by getModelFromHomology
- 6.75742 prot_Q6C177 + 2-methylbutanal + H+ + NADPH → 2-methylbutanol + NADP(+) in the cytoplasm. aldehyde dehydrogenase (2-methylbutanol, NADP) (EC 1.1.1.-, 1.1.1.2), encoded by YALI0F18590g. PMID 12210903, 12423374. Reaction included due to bidirectional BLAST with S. cerevisiae gene, added by getModelFromHomology
- 0.0841787 prot_Q6C9L5 + (S)-3-methyl-2-oxopentanoate + H+ → 2-methylbutanal + CO2 in the cytoplasm. 3-methyl-2-oxopentanoate decarboxylase (EC 4.1.1.-, 4.1.1.1, 4.1.1.43, 4.1.1.74), encoded by YALI0D10131g. PMID 12902239.
- 0.0898306 prot_Q6CE59 + D-fructose 6-phosphate → D-mannose 6-phosphate in the cytoplasm. mannose-6-phosphate isomerase (reversible) (EC 5.3.1.8), encoded by YALI0B18348g. Reaction included due to orthology and bidirectional BLAST with S. cerevisiae gene, added by getModelFromHomology
- 0.633306 prot_Q6CE59 + D-mannose 6-phosphate → D-fructose 6-phosphate in the cytoplasm. mannose-6-phosphate isomerase (EC 5.3.1.8), encoded by YALI0B18348g. Reaction included due to orthology and bidirectional BLAST with S. cerevisiae gene, added by getModelFromHomology
- 0.0807291 prot_P59680 + ATP + D-fructose 6-phosphate → ADP + D-fructose 1,6-bisphosphate + H+ in the cytoplasm. phosphofructokinase (EC 2.7.1.11), encoded by YALI0D16357g and YALI0D16357g. PMID 3007939. Reaction included due to bidirectional BLAST with S. cerevisiae gene, added by getModelFromHomology
- 0.172102 prot_Q6C4K5 + D-fructose 1,6-bisphosphate → dihydroxyacetone phosphate + glyceraldehyde 3-phosphate in the cytoplasm. fructose-bisphosphate aldolase (EC 4.1.2.13), encoded by YALI0E26004g. PMID 8435847. Reaction included due to orthology and bidirectional BLAST with S. cerevisiae gene, added by getModelFromHomology
- 5550.28 prot_Q6C4K5 + D-glyceraldehyde + dihydroxyacetone phosphate → D-fructose 1-phosphate in the cytoplasm. D-fructose 1-phosphate D-glyceraldehyde-3-phosphate-lyase (reversible) (EC 4.1.2.13), encoded by YALI0E26004g. Reaction included due to orthology and bidirectional BLAST with S. cerevisiae gene, added by getModelFromHomology
- 1.82575 prot_Q6C4K5 + D-fructose 1-phosphate → D-glyceraldehyde + dihydroxyacetone phosphate in the cytoplasm. D-fructose 1-phosphate D-glyceraldehyde-3-phosphate-lyase (EC 4.1.2.13), encoded by YALI0E26004g. Reaction included due to orthology and bidirectional BLAST with S. cerevisiae gene, added by getModelFromHomology
- 5550.28 prot_Q6C4K5 + D-erythrose 4-phosphate + dihydroxyacetone phosphate → sedoheptulose 1,7-bisphosphate in the cytoplasm. sedoheptulose 1,7-bisphosphate D-glyceraldehyde-3-phosphate-lyase (reversible) (EC 4.1.2.13), encoded by YALI0E26004g. Reaction included due to orthology and bidirectional BLAST with S. cerevisiae gene, added by getModelFromHomology
- 3700.19 prot_Q6C4K5 + sedoheptulose 1,7-bisphosphate → D-erythrose 4-phosphate + dihydroxyacetone phosphate in the cytoplasm. sedoheptulose 1,7-bisphosphate D-glyceraldehyde-3-phosphate-lyase (EC 4.1.2.13), encoded by YALI0E26004g. Reaction included due to orthology and bidirectional BLAST with S. cerevisiae gene, added by getModelFromHomology
- 0.0898566 prot_Q6CDZ3 + D-erythrose 4-phosphate + H2O + phosphoenolpyruvate → 7-phospho-2-dehydro-3-deoxy-D-arabino-heptonic acid + phosphate in the cytoplasm. 3-deoxy-D-arabino-heptulosonate 7-phosphate synthetase (EC 2.5.1.54), encoded by YALI0B20020g. PMID 2880280. Reaction included due to orthology and bidirectional BLAST with S. cerevisiae gene, added by getModelFromHomology
- 0.150058 prot_Q6C1X5 + 7-phospho-2-dehydro-3-deoxy-D-arabino-heptonic acid → 3-dehydroquinate + phosphate in the cytoplasm. 3-dehydroquinate synthase (EC 1.1.1.25, 2.5.1.19, 2.7.1.71, 4.2.1.10, 4.2.3.4), encoded by YALI0F12639g. PMID 6355828. Reaction included due to orthology and bidirectional BLAST with S. cerevisiae gene, added by getModelFromHomology
- 0.150058 prot_Q6C1X5 + 3-dehydroquinate → 3-dehydroshikimate + H2O in the cytoplasm. 3-dehydroquinate dehydratase (EC 1.1.1.25, 2.5.1.19, 2.7.1.71, 4.2.1.10, 4.2.3.4), encoded by YALI0F12639g. Reaction included due to orthology and bidirectional BLAST with S. cerevisiae gene, added by getModelFromHomology
- 0.141392 prot_Q6C1X5 + 3-dehydroshikimate + H+ + NADPH → NADP(+) + shikimate in the cytoplasm. shikimate dehydrogenase (EC 1.1.1.25, 2.5.1.19, 2.7.1.71, 4.2.1.10, 4.2.3.4), encoded by YALI0F12639g. PMID 6355828. Reaction included due to orthology and bidirectional BLAST with S. cerevisiae gene, added by getModelFromHomology
- 0.775301 prot_Q6C1X5 + ATP + shikimate → 3-phosphoshikimic acid + ADP + H+ in the cytoplasm. shikimate kinase (EC 1.1.1.25, 2.5.1.19, 2.7.1.71, 4.2.1.10, 4.2.3.4), encoded by YALI0F12639g. PMID 6355828. Reaction included due to orthology and bidirectional BLAST with S. cerevisiae gene, added by getModelFromHomology
- 1.38447 prot_Q6C1X5 + 3-phosphoshikimic acid + phosphoenolpyruvate → 5-O-(1-carboxyvinyl)-3-phosphoshikimic acid + phosphate in the cytoplasm. 3-phosphoshikimate 1-carboxyvinyltransferase (EC 1.1.1.25, 2.5.1.19, 2.7.1.71, 4.2.1.10, 4.2.3.4), encoded by YALI0F12639g. PMID 6355828. Reaction included due to orthology and bidirectional BLAST with S. cerevisiae gene, added by getModelFromHomology
- 0.955945 prot_Q6C8Q1 + 5-O-(1-carboxyvinyl)-3-phosphoshikimic acid → chorismate + phosphate in the cytoplasm. chorismate synthase (EC 4.2.3.5), encoded by YALI0D17930g. PMID 8971708. Reaction included due to orthology and bidirectional BLAST with S. cerevisiae gene, added by getModelFromHomology
- 0.0408551 prot_Q6C5V8 + 0.0380157 prot_Q6C9H7 + chorismate + L-glutamine → anthranilate + H+ + L-glutamate + pyruvate in the cytoplasm. anthranilate synthase (EC 4.1.3.27), encoded by YALI0E14751g and YALI0D11110g. PMID 8001582. Reaction included due to orthology and bidirectional BLAST with S. cerevisiae gene, added by getModelFromHomology
- 0.0220875 prot_Q6C5J7 + chorismate → prephenate in the cytoplasm. chorismate mutase (EC 5.4.99.5), encoded by YALI0E17479g. PMID 3027508. Reaction included due to orthology and bidirectional BLAST with S. cerevisiae gene, added by getModelFromHomology
- 0.00460202 prot_Q6CEA0 + H+ + prephenate → CO2 + H2O + keto-phenylpyruvate in the cytoplasm. prephenate dehydratase (EC 4.2.1.51), encoded by YALI0B17336g. PMID 7502583. Reaction included due to orthology with S. cerevisiae gene, added by getModelFromHomology
- 0.0875159 prot_Q6CCS4 + D-erythrose 4-phosphate + H2O + phosphoenolpyruvate → 7-phospho-2-dehydro-3-deoxy-D-arabino-heptonic acid + phosphate in the cytoplasm. 3-deoxy-D-arabino-heptulosonate 7-phosphate synthetase (EC 2.5.1.54), encoded by YALI0C06952g. PMID 2880280. Reaction included due to orthology and bidirectional BLAST with S. cerevisiae gene, added by getModelFromHomology
- 0.433273 prot_Q6C1K2 + D-erythrose 4-phosphate + D-fructose 6-phosphate → glyceraldehyde 3-phosphate + sedoheptulose 7-phosphate in the cytoplasm. transaldolase (reversible) (EC 2.2.1.2), encoded by YALI0F15587g. PMID 8300619. Reaction included due to orthology and bidirectional BLAST with S. cerevisiae gene, added by getModelFromHomology
- 0.0717321 prot_Q6CCU7 + glyceraldehyde 3-phosphate + NAD + phosphate → 1,3-bisphospho-D-glycerate + H+ + NADH in the cytoplasm. glyceraldehyde-3-phosphate dehydrogenase (EC 1.2.1.12), encoded by YALI0C06369g. PMID 3905788. Reaction included due to orthology and bidirectional BLAST with S. cerevisiae gene, added by getModelFromHomology
- 0.0144439 prot_Q6CFX7 + 1,3-bisphospho-D-glycerate → 2,3-bisphospho-D-glyceric acid + H+ in the cytoplasm. diphosphoglyceromutase (EC 5.4.2.11), encoded by YALI0B02728g. PMID 6313356. Reaction included due to orthology and bidirectional BLAST with S. cerevisiae gene, added by getModelFromHomology
- 0.0144439 prot_Q6CFX7 + 2,3-bisphospho-D-glyceric acid + H+ → 1,3-bisphospho-D-glycerate in the cytoplasm. diphosphoglyceromutase (reversible) (EC 5.4.2.11), encoded by YALI0B02728g. PMID 6313356. Reaction included due to orthology and bidirectional BLAST with S. cerevisiae gene, added by getModelFromHomology
- 0.135186 prot_Q6CCU7 + 1,3-bisphospho-D-glycerate + H+ + NADH → glyceraldehyde 3-phosphate + NAD + phosphate in the cytoplasm. glyceraldehyde-3-phosphate dehydrogenase (reversible) (EC 1.2.1.12), encoded by YALI0C06369g. PMID 3905788. Reaction included due to orthology and bidirectional BLAST with S. cerevisiae gene, added by getModelFromHomology
- 0.763226 prot_Q6C1K2 + glyceraldehyde 3-phosphate + sedoheptulose 7-phosphate → D-erythrose 4-phosphate + D-fructose 6-phosphate in the cytoplasm. transaldolase (EC 2.2.1.2), encoded by YALI0F15587g. PMID 8300619. Reaction included due to orthology and bidirectional BLAST with S. cerevisiae gene, added by getModelFromHomology
- 0.217334 prot_Q6C6T4 + D-erythrose 4-phosphate + D-xylulose 5-phosphate → D-fructose 6-phosphate + glyceraldehyde 3-phosphate in the cytoplasm. transketolase 2 (EC 2.2.1.1), encoded by YALI0E06479g. Reaction included due to orthology and bidirectional BLAST with S. cerevisiae gene, added by getModelFromHomology
- 0.217334 prot_Q6C6T4 + D-fructose 6-phosphate + glyceraldehyde 3-phosphate → D-erythrose 4-phosphate + D-xylulose 5-phosphate in the cytoplasm. transketolase 2 (reversible) (EC 2.2.1.1), encoded by YALI0E06479g. Reaction included due to orthology and bidirectional BLAST with S. cerevisiae gene, added by getModelFromHomology
- 0.00581261 prot_Q6CC71 + D-xylulose 5-phosphate → D-ribulose 5-phosphate in the cytoplasm. ribulose 5-phosphate 3-epimerase (reversible) (EC 5.1.3.1), encoded by YALI0C11880g. PMID 9032985. Reaction included due to orthology and bidirectional BLAST with S. cerevisiae gene, added by getModelFromHomology
- 0.00581261 prot_Q6CC71 + D-ribulose 5-phosphate → D-xylulose 5-phosphate in the cytoplasm. ribulose 5-phosphate 3-epimerase (EC 5.1.3.1), encoded by YALI0C11880g. PMID 9032985. Reaction included due to orthology and bidirectional BLAST with S. cerevisiae gene, added by getModelFromHomology
- 0.217334 prot_Q6C6T4 + D-xylulose 5-phosphate + ribose-5-phosphate → glyceraldehyde 3-phosphate + sedoheptulose 7-phosphate in the cytoplasm. transketolase 1 (EC 2.2.1.1), encoded by YALI0E06479g. PMID 8268320. Reaction included due to orthology and bidirectional BLAST with S. cerevisiae gene, added by getModelFromHomology
- 0.217334 prot_Q6C6T4 + glyceraldehyde 3-phosphate + sedoheptulose 7-phosphate → D-xylulose 5-phosphate + ribose-5-phosphate in the cytoplasm. transketolase 1 (reversible) (EC 2.2.1.1), encoded by YALI0E06479g. PMID 8268320. Reaction included due to orthology and bidirectional BLAST with S. cerevisiae gene, added by getModelFromHomology
- 15.0812 prot_Q6C0G0 + 22.7008 prot_Q6CER7 + ATP + ribose-5-phosphate → AMP + H+ + PRPP in the cytoplasm. phosphoribosylpyrophosphate synthetase (EC 2.7.6.1), encoded by YALI0F25047g and YALI0B13552g. PMID 10212224. Reaction included due to orthology and bidirectional BLAST with S. cerevisiae gene, added by getModelFromHomology, manual curated grRules
- 5.90809 prot_Q6CEI8 + H2O + L-glutamine + PRPP → 5-phosphoribosylamine + diphosphate + L-glutamate in the cytoplasm. phosphoribosylpyrophosphate amidotransferase (EC 2.4.2.14), encoded by YALI0B15304g. Reaction included due to orthology and bidirectional BLAST with S. cerevisiae gene, added by getModelFromHomology
- 0.000138643 prot_Q6CFH4 + ribose-5-phosphate → D-ribulose 5-phosphate in the cytoplasm. ribose-5-phosphate isomerase (reversible) (EC 5.3.1.6), encoded by YALI0B06941g. PMID 9763699. Reaction included due to bidirectional BLAST with S. cerevisiae gene, added by getModelFromHomology
- 0.000445941 prot_Q6C2T9 + glyceraldehyde 3-phosphate → dihydroxyacetone phosphate in the cytoplasm. triose-phosphate isomerase (reversible) (EC 5.3.1.1), encoded by YALI0F05214g. PMID 6759603. Reaction included due to orthology and bidirectional BLAST with S. cerevisiae gene, added by getModelFromHomology
- 0.0148944 prot_Q6C2T9 + dihydroxyacetone phosphate → glyceraldehyde 3-phosphate in the cytoplasm. triose-phosphate isomerase (EC 5.3.1.1), encoded by YALI0F05214g. PMID 6759603. Reaction included due to orthology and bidirectional BLAST with S. cerevisiae gene, added by getModelFromHomology
- 0.0807291 prot_P59680 + ATP + sedoheptulose 7-phosphate → ADP + H+ + sedoheptulose 1,7-bisphosphate in the cytoplasm. phosphofructokinase (s7p) (EC 2.7.1.11), encoded by YALI0D16357g and YALI0D16357g. Reaction included due to bidirectional BLAST with S. cerevisiae gene, added by getModelFromHomology
- 1.82646 prot_Q6C9Q2 + sedoheptulose 1,7-bisphosphate → phosphate + sedoheptulose 7-phosphate in the cytoplasm. sedoheptulose bisphosphatase (EC 3.1.3.37), encoded by YALI0D09229g. PMID 21663798, 22672422. Reaction included due to orthology and bidirectional BLAST with S. cerevisiae gene, added by getModelFromHomology
- 0.0129132 prot_P29407 + 1,3-bisphospho-D-glycerate + ADP → 3-phosphoglycerate + ATP in the cytoplasm. phosphoglycerate kinase (EC 2.7.2.3), encoded by YALI0D12400g. PMID 6347186. Reaction included due to bidirectional BLAST with S. cerevisiae gene, added by getModelFromHomology
- 0.0040746 prot_Q6C284 + 3-phosphoglycerate + NAD → 3-phospho-hydroxypyruvate + H+ + NADH in the cytoplasm. phosphoglycerate dehydrogenase (EC 1.1.1.399, 1.1.1.95), encoded by YALI0F09966g. PMID 12525494. Reaction included due to orthology and bidirectional BLAST with S. cerevisiae gene, added by getModelFromHomology
- 0.0351318 prot_P29407 + 3-phosphoglycerate + ATP → 1,3-bisphospho-D-glycerate + ADP in the cytoplasm. phosphoglycerate kinase (reversible) (EC 2.7.2.3), encoded by YALI0D12400g. PMID 6347186. Reaction included due to bidirectional BLAST with S. cerevisiae gene, added by getModelFromHomology
- 0.0144439 prot_Q6CFX7 + 3-phosphoglycerate → 2-phospho-D-glyceric acid in the cytoplasm. phosphoglycerate mutase (EC 5.4.2.11), encoded by YALI0B02728g. PMID 3033435. Reaction included due to orthology and bidirectional BLAST with S. cerevisiae gene, added by getModelFromHomology
- 0.0571329 prot_Q6C1F3 + 2-phospho-D-glyceric acid → H2O + phosphoenolpyruvate in the cytoplasm. enolase (EC 4.2.1.11), encoded by YALI0F16819g. PMID 7520111. Reaction included due to orthology and bidirectional BLAST with S. cerevisiae gene, added by getModelFromHomology
- 0.385693 prot_Q6C1F3 + H2O + phosphoenolpyruvate → 2-phospho-D-glyceric acid in the cytoplasm. enolase (reversible) (EC 4.2.1.11), encoded by YALI0F16819g. PMID 7520111. Reaction included due to orthology and bidirectional BLAST with S. cerevisiae gene, added by getModelFromHomology
- 0.0144439 prot_Q6CFX7 + 2-phospho-D-glyceric acid → 3-phosphoglycerate in the cytoplasm. phosphoglycerate mutase (reversible) (EC 5.4.2.11), encoded by YALI0B02728g. PMID 3033435. Reaction included due to orthology and bidirectional BLAST with S. cerevisiae gene, added by getModelFromHomology
- 0.0678496 prot_P30614 + ADP + H+ + phosphoenolpyruvate → ATP + pyruvate in the cytoplasm. pyruvate kinase (EC 2.7.1.40), encoded by YALI0F09185g. PMID 6185493. Reaction included due to orthology and bidirectional BLAST with S. cerevisiae gene, added by getModelFromHomology
- 0.0597233 prot_Q6C985 + D-mannose 6-phosphate → D-mannose 1-phosphate in the cytoplasm. phosphomannomutase (reversible) (EC 5.4.2.8), encoded by YALI0D13112g. Reaction included due to bidirectional BLAST with S. cerevisiae gene, added by getModelFromHomology
- 1.83106 prot_Q6C985 + D-mannose 1-phosphate → D-mannose 6-phosphate in the cytoplasm. phosphomannomutase (EC 5.4.2.8), encoded by YALI0D13112g. Reaction included due to bidirectional BLAST with S. cerevisiae gene, added by getModelFromHomology
- 1.6829 prot_Q6CFS3 + D-glucose 6-phosphate → 1D-myo-inositol 1-phosphate in the cytoplasm. myo-inositol-1-phosphate synthase (EC 5.5.1.4), encoded by YALI0B04312g. Reaction included due to orthology and bidirectional BLAST with S. cerevisiae gene, added by getModelFromHomology
- 2.0542 prot_Q6C7B8 + D-glucose 6-phosphate → D-glucose 1-phosphate in the cytoplasm. phosphoglucomutase (EC 5.4.2.2), encoded by YALI0E02090g. PMID 18042468, 8119301. Reaction included due to orthology and bidirectional BLAST with S. cerevisiae gene, added by getModelFromHomology
- 22.2035 prot_Q6C7B8 + D-glucose 1-phosphate → D-glucose 6-phosphate in the cytoplasm. phosphoglucomutase (reversible) (EC 5.4.2.2), encoded by YALI0E02090g. PMID 18042468, 8119301. Reaction included due to orthology and bidirectional BLAST with S. cerevisiae gene, added by getModelFromHomology
- 0.165433 prot_Q6CI26 + D-glucose 1-phosphate + H+ + UTP → diphosphate + UDP-D-glucose in the cytoplasm. UTP-glucose-1-phosphate uridylyltransferase (EC 2.7.7.9), encoded by YALI0A02310g. PMID 7588797. Reaction included due to orthology and bidirectional BLAST with S. cerevisiae gene, added by getModelFromHomology

Subsystem: Biosynthesis of antibiotics